Metabolic pathways - Labrus mixtus (cuckoo wrasse) (part 1 of 13)
KEGG pathway lmix01100
Organism: Labrus mixtus (cuckoo wrasse) (Eukaryotes > Animals > Fishes > other Teleostei)
Derived from the reference map by orthology, which does not show that the pathway is active here.
Class: Pathway map

Fatty acid biosynthesis, elongation (module M00083, complete in this genome)
1) Acetyl-[acyl-carrier protein] + Malonyl-[acyl-carrier protein] <=> Acetoacetyl-[acp]. Acetyl-[acyl-carrier protein] + Malonyl-[acyl-carrier protein] <=> Acetoacetyl-[acp] + CO2 + Acyl-carrier protein (R04355, EC 2.3.1.179, 2.3.1.85). Catalysed by fatty acid synthase, animal type: fasn (132955042); 3-oxoacyl-[acyl-carrier-protein] synthase II: oxsm (132990764).
2) Acetoacetyl-[acp] <=> (3R)-3-Hydroxybutanoyl-[acyl-carrier protein]. (3R)-3-Hydroxybutanoyl-[acyl-carrier protein] + NADP+ <=> Acetoacetyl-[acp] + NADPH + H+ (R04533, EC 2.3.1.85, 1.1.1.-). Catalysed by fatty acid synthase, animal type: fasn; carbonyl reductase 4 / 3-oxoacyl-[acyl-carrier protein] reductase beta subunit: cbr4 (132956151).
3) (3R)-3-Hydroxybutanoyl-[acyl-carrier protein] <=> But-2-enoyl-[acyl-carrier protein]. (3R)-3-Hydroxybutanoyl-[acyl-carrier protein] <=> But-2-enoyl-[acyl-carrier protein] + H2O (R04428, EC 2.3.1.85, 4.2.1.-). Catalysed by fatty acid synthase, animal type: fasn; 3-hydroxyacyl-thioester dehydratase, animal type: 132976975.
4) But-2-enoyl-[acyl-carrier protein] <=> Butyryl-[acp]. Butyryl-[acp] + NADP+ <=> But-2-enoyl-[acyl-carrier protein] + NADPH + H+ (R04430, EC 2.3.1.85, 1.3.1.-). Catalysed by fatty acid synthase, animal type: fasn; mitochondrial enoyl-[acyl-carrier protein] reductase / trans-2-enoyl-CoA reductase: mecr (132983740).
5) Butyryl-[acp] + Malonyl-[acyl-carrier protein] <=> 3-Oxohexanoyl-[acp]. Butyryl-[acp] + Malonyl-[acyl-carrier protein] <=> 3-Oxohexanoyl-[acp] + CO2 + Acyl-carrier protein (R04952, EC 2.3.1.179, 2.3.1.85). Catalysed by fatty acid synthase, animal type: fasn; 3-oxoacyl-[acyl-carrier-protein] synthase II: oxsm.
6) 3-Oxohexanoyl-[acp] <=> (3R)-3-Hydroxyhexanoyl-[acyl-carrier protein]. (3R)-3-Hydroxyhexanoyl-[acyl-carrier protein] + NADP+ <=> 3-Oxohexanoyl-[acp] + NADPH + H+ (R04953, EC 2.3.1.85, 1.1.1.-). Catalysed by fatty acid synthase, animal type: fasn; carbonyl reductase 4 / 3-oxoacyl-[acyl-carrier protein] reductase beta subunit: cbr4.
7) (3R)-3-Hydroxyhexanoyl-[acyl-carrier protein] <=> trans-Hex-2-enoyl-[acp]. (3R)-3-Hydroxyhexanoyl-[acyl-carrier protein] <=> trans-Hex-2-enoyl-[acp] + H2O (R04954, EC 2.3.1.85, 4.2.1.-). Catalysed by fatty acid synthase, animal type: fasn; 3-hydroxyacyl-thioester dehydratase, animal type: 132976975.
8) trans-Hex-2-enoyl-[acp] <=> Hexanoyl-[acp]. Hexanoyl-[acp] + NADP+ <=> trans-Hex-2-enoyl-[acp] + NADPH + H+ (R04956, EC 2.3.1.85, 1.3.1.-). Catalysed by fatty acid synthase, animal type: fasn; mitochondrial enoyl-[acyl-carrier protein] reductase / trans-2-enoyl-CoA reductase: mecr.
9) Hexanoyl-[acp] + Malonyl-[acyl-carrier protein] <=> 3-Oxooctanoyl-[acp]. Hexanoyl-[acp] + Malonyl-[acyl-carrier protein] <=> 3-Oxooctanoyl-[acp] + CO2 + Acyl-carrier protein (R04957, EC 2.3.1.179, 2.3.1.85). Catalysed by fatty acid synthase, animal type: fasn; 3-oxoacyl-[acyl-carrier-protein] synthase II: oxsm.
10) 3-Oxooctanoyl-[acp] <=> (3R)-3-Hydroxyoctanoyl-[acyl-carrier protein]. (3R)-3-Hydroxyoctanoyl-[acyl-carrier protein] + NADP+ <=> 3-Oxooctanoyl-[acp] + NADPH + H+ (R04536, EC 2.3.1.85, 1.1.1.-). Catalysed by fatty acid synthase, animal type: fasn; carbonyl reductase 4 / 3-oxoacyl-[acyl-carrier protein] reductase beta subunit: cbr4.
11) (3R)-3-Hydroxyoctanoyl-[acyl-carrier protein] <=> trans-Oct-2-enoyl-[acp]. (3R)-3-Hydroxyoctanoyl-[acyl-carrier protein] <=> trans-Oct-2-enoyl-[acp] + H2O (R04537, EC 2.3.1.85, 4.2.1.-). Catalysed by fatty acid synthase, animal type: fasn; 3-hydroxyacyl-thioester dehydratase, animal type: 132976975.
12) trans-Oct-2-enoyl-[acp] <=> Octanoyl-[acp]. Octanoyl-[acp] + NADP+ <=> trans-Oct-2-enoyl-[acp] + NADPH + H+ (R04959, EC 2.3.1.85, 1.3.1.-). Catalysed by fatty acid synthase, animal type: fasn; mitochondrial enoyl-[acyl-carrier protein] reductase / trans-2-enoyl-CoA reductase: mecr.
13) Octanoyl-[acp] + Malonyl-[acyl-carrier protein] <=> 3-Oxodecanoyl-[acp]. Octanoyl-[acp] + Malonyl-[acyl-carrier protein] <=> 3-Oxodecanoyl-[acp] + CO2 + Acyl-carrier protein (R04960, EC 2.3.1.179, 2.3.1.85). Catalysed by fatty acid synthase, animal type: fasn; 3-oxoacyl-[acyl-carrier-protein] synthase II: oxsm.
14) 3-Oxodecanoyl-[acp] <=> (3R)-3-Hydroxydecanoyl-[acyl-carrier protein]. (3R)-3-Hydroxydecanoyl-[acyl-carrier protein] + NADP+ <=> 3-Oxodecanoyl-[acp] + NADPH (R04534, EC 2.3.1.85, 1.1.1.-). Catalysed by fatty acid synthase, animal type: fasn; carbonyl reductase 4 / 3-oxoacyl-[acyl-carrier protein] reductase beta subunit: cbr4.
15) (3R)-3-Hydroxydecanoyl-[acyl-carrier protein] <=> trans-Dec-2-enoyl-[acp]. (3R)-3-Hydroxydecanoyl-[acyl-carrier protein] <=> trans-Dec-2-enoyl-[acp] + H2O (R04535, EC 2.3.1.85, 4.2.1.-). Catalysed by fatty acid synthase, animal type: fasn; 3-hydroxyacyl-thioester dehydratase, animal type: 132976975.
16) trans-Dec-2-enoyl-[acp] <=> Decanoyl-[acp]. Decanoyl-[acp] + NADP+ <=> trans-Dec-2-enoyl-[acp] + NADPH + H+ (R04962, EC 2.3.1.85, 1.3.1.-). Catalysed by fatty acid synthase, animal type: fasn; mitochondrial enoyl-[acyl-carrier protein] reductase / trans-2-enoyl-CoA reductase: mecr.
17) Decanoyl-[acp] + Malonyl-[acyl-carrier protein] <=> 3-Oxododecanoyl-[acp]. Decanoyl-[acp] + Malonyl-[acyl-carrier protein] <=> 3-Oxododecanoyl-[acp] + CO2 + Acyl-carrier protein (R04963, EC 2.3.1.179, 2.3.1.85). Catalysed by fatty acid synthase, animal type: fasn; 3-oxoacyl-[acyl-carrier-protein] synthase II: oxsm.
18) 3-Oxododecanoyl-[acp] <=> (3R)-3-Hydroxydodecanoyl-[acyl-carrier protein]. (3R)-3-Hydroxydodecanoyl-[acyl-carrier protein] + NADP+ <=> 3-Oxododecanoyl-[acp] + NADPH + H+ (R04964, EC 2.3.1.85, 1.1.1.-). Catalysed by fatty acid synthase, animal type: fasn; carbonyl reductase 4 / 3-oxoacyl-[acyl-carrier protein] reductase beta subunit: cbr4.
19) (3R)-3-Hydroxydodecanoyl-[acyl-carrier protein] <=> trans-Dodec-2-enoyl-[acp]. (3R)-3-Hydroxydodecanoyl-[acyl-carrier protein] <=> trans-Dodec-2-enoyl-[acp] + H2O (R04965, EC 2.3.1.85, 4.2.1.-). Catalysed by fatty acid synthase, animal type: fasn; 3-hydroxyacyl-thioester dehydratase, animal type: 132976975.
20) trans-Dodec-2-enoyl-[acp] <=> Dodecanoyl-[acyl-carrier protein]. Dodecanoyl-[acyl-carrier protein] + NADP+ <=> trans-Dodec-2-enoyl-[acp] + NADPH + H+ (R04725, EC 2.3.1.85, 1.3.1.-). Catalysed by fatty acid synthase, animal type: fasn; mitochondrial enoyl-[acyl-carrier protein] reductase / trans-2-enoyl-CoA reductase: mecr.
21) Dodecanoyl-[acyl-carrier protein] + Malonyl-[acyl-carrier protein] <=> 3-Oxotetradecanoyl-[acp]. Dodecanoyl-[acyl-carrier protein] + Malonyl-[acyl-carrier protein] <=> 3-Oxotetradecanoyl-[acp] + CO2 + Acyl-carrier protein (R04726, EC 2.3.1.179, 2.3.1.85). Catalysed by fatty acid synthase, animal type: fasn; 3-oxoacyl-[acyl-carrier-protein] synthase II: oxsm.
22) 3-Oxotetradecanoyl-[acp] <=> (3R)-3-Hydroxytetradecanoyl-[acyl-carrier protein]. (3R)-3-Hydroxytetradecanoyl-[acyl-carrier protein] + NADP+ <=> 3-Oxotetradecanoyl-[acp] + NADPH + H+ (R04566, EC 2.3.1.85, 1.1.1.-). Catalysed by fatty acid synthase, animal type: fasn; carbonyl reductase 4 / 3-oxoacyl-[acyl-carrier protein] reductase beta subunit: cbr4.
23) (3R)-3-Hydroxytetradecanoyl-[acyl-carrier protein] <=> trans-Tetradec-2-enoyl-[acp]. (3R)-3-Hydroxytetradecanoyl-[acyl-carrier protein] <=> trans-Tetradec-2-enoyl-[acp] + H2O (R04568, EC 2.3.1.85, 4.2.1.-). Catalysed by fatty acid synthase, animal type: fasn; 3-hydroxyacyl-thioester dehydratase, animal type: 132976975.
24) trans-Tetradec-2-enoyl-[acp] <=> Tetradecanoyl-[acp]. Tetradecanoyl-[acp] + NADP+ <=> trans-Tetradec-2-enoyl-[acp] + NADPH + H+ (R04967, EC 2.3.1.85, 1.3.1.-). Catalysed by fatty acid synthase, animal type: fasn; mitochondrial enoyl-[acyl-carrier protein] reductase / trans-2-enoyl-CoA reductase: mecr.
25) Tetradecanoyl-[acp] + Malonyl-[acyl-carrier protein] <=> 3-Oxohexadecanoyl-[acp]. Tetradecanoyl-[acp] + Malonyl-[acyl-carrier protein] <=> 3-Oxohexadecanoyl-[acp] + CO2 + Acyl-carrier protein (R04968, EC 2.3.1.179, 2.3.1.85). Catalysed by fatty acid synthase, animal type: fasn; 3-oxoacyl-[acyl-carrier-protein] synthase II: oxsm.
26) 3-Oxohexadecanoyl-[acp] <=> (3R)-3-Hydroxypalmitoyl-[acyl-carrier protein]. (3R)-3-Hydroxypalmitoyl-[acyl-carrier protein] + NADP+ <=> 3-Oxohexadecanoyl-[acp] + NADPH + H+ (R04543, EC 2.3.1.85, 1.1.1.-). Catalysed by fatty acid synthase, animal type: fasn; carbonyl reductase 4 / 3-oxoacyl-[acyl-carrier protein] reductase beta subunit: cbr4.
27) (3R)-3-Hydroxypalmitoyl-[acyl-carrier protein] <=> trans-Hexadec-2-enoyl-[acp]. (3R)-3-Hydroxypalmitoyl-[acyl-carrier protein] <=> trans-Hexadec-2-enoyl-[acp] + H2O (R04544, EC 2.3.1.85, 4.2.1.-). Catalysed by fatty acid synthase, animal type: fasn; 3-hydroxyacyl-thioester dehydratase, animal type: 132976975.
28) trans-Hexadec-2-enoyl-[acp] <=> Hexadecanoyl-[acp]. Hexadecanoyl-[acp] + NADP+ <=> trans-Hexadec-2-enoyl-[acp] + NADPH + H+ (R04970, EC 2.3.1.85, 1.3.1.-). Catalysed by fatty acid synthase, animal type: fasn; mitochondrial enoyl-[acyl-carrier protein] reductase / trans-2-enoyl-CoA reductase: mecr.

beta-Oxidation (module M00087, complete in this genome)
1) Palmitoyl-CoA <=> trans-Hexadec-2-enoyl-CoA. Palmitoyl-CoA + FAD <=> trans-Hexadec-2-enoyl-CoA + FADH2 (R01279, EC 1.3.3.6, 1.3.8.7, 1.3.8.8, 1.3.8.9). Catalysed by acyl-CoA oxidase: 132959001, 132959002, 132959004, acox1 (132993073); acyl-CoA dehydrogenase: acadm (132979368); long-chain-acyl-CoA dehydrogenase: acadl (132959539); very long chain acyl-CoA dehydrogenase: acadvl (132958045).
2) trans-Hexadec-2-enoyl-CoA <=> (S)-3-Hydroxyhexadecanoyl-CoA. (S)-3-Hydroxyhexadecanoyl-CoA <=> trans-Hexadec-2-enoyl-CoA + H2O (R04738, EC 4.2.1.17). Catalysed by enoyl-CoA hydratase: echs1 (132975259); enoyl-CoA hydratase / 3-hydroxyacyl-CoA dehydrogenase / 3,2-trans-enoyl-CoA isomerase: ehhadh (132987314); enoyl-CoA hydratase / long-chain 3-hydroxyacyl-CoA dehydrogenase: hadhaa (132984755), hadhab (132992768).
3) (S)-3-Hydroxyhexadecanoyl-CoA <=> 3-Oxopalmitoyl-CoA. (S)-3-Hydroxyhexadecanoyl-CoA + NAD+ <=> 3-Oxopalmitoyl-CoA + NADH + H+ (R04737, EC 1.1.1.211, 1.1.1.35). Catalysed by 3-hydroxyacyl-CoA dehydrogenase: hadh (132990136); enoyl-CoA hydratase / 3-hydroxyacyl-CoA dehydrogenase / 3,2-trans-enoyl-CoA isomerase: ehhadh; enoyl-CoA hydratase / long-chain 3-hydroxyacyl-CoA dehydrogenase: hadhaa, hadhab.
4) 3-Oxopalmitoyl-CoA <=> Tetradecanoyl-CoA + Acetyl-CoA. Tetradecanoyl-CoA + Acetyl-CoA <=> CoA + 3-Oxopalmitoyl-CoA (R03991, EC 2.3.1.16). Catalysed by acetyl-CoA acyltransferase 2: acaa2 (132974504); acetyl-CoA acyltransferase: hadhb (132984751); acetyl-CoA acyltransferase 1: acaa1 (132953910).
5) Tetradecanoyl-CoA <=> trans-Tetradec-2-enoyl-CoA. Tetradecanoyl-CoA + FAD <=> trans-Tetradec-2-enoyl-CoA + FADH2 (R03990, EC 1.3.3.6, 1.3.8.7, 1.3.8.8, 1.3.8.9). Catalysed by acyl-CoA oxidase: 132959001, 132959002, 132959004, acox1; acyl-CoA dehydrogenase: acadm; long-chain-acyl-CoA dehydrogenase: acadl; very long chain acyl-CoA dehydrogenase: acadvl.
6) trans-Tetradec-2-enoyl-CoA <=> (S)-3-Hydroxytetradecanoyl-CoA. (S)-3-Hydroxytetradecanoyl-CoA <=> trans-Tetradec-2-enoyl-CoA + H2O (R04740, EC 4.2.1.17). Catalysed by enoyl-CoA hydratase: echs1; enoyl-CoA hydratase / 3-hydroxyacyl-CoA dehydrogenase / 3,2-trans-enoyl-CoA isomerase: ehhadh; enoyl-CoA hydratase / long-chain 3-hydroxyacyl-CoA dehydrogenase: hadhaa, hadhab.
7) (S)-3-Hydroxytetradecanoyl-CoA <=> 3-Oxotetradecanoyl-CoA. (S)-3-Hydroxytetradecanoyl-CoA + NAD+ <=> 3-Oxotetradecanoyl-CoA + NADH (R04739, EC 1.1.1.211, 1.1.1.35). Catalysed by 3-hydroxyacyl-CoA dehydrogenase: hadh; enoyl-CoA hydratase / 3-hydroxyacyl-CoA dehydrogenase / 3,2-trans-enoyl-CoA isomerase: ehhadh; enoyl-CoA hydratase / long-chain 3-hydroxyacyl-CoA dehydrogenase: hadhaa, hadhab.
8) 3-Oxotetradecanoyl-CoA <=> Lauroyl-CoA + Acetyl-CoA. Lauroyl-CoA + Acetyl-CoA <=> CoA + 3-Oxotetradecanoyl-CoA (R03858, EC 2.3.1.16). Catalysed by acetyl-CoA acyltransferase 2: acaa2; acetyl-CoA acyltransferase: hadhb; acetyl-CoA acyltransferase 1: acaa1.
9) Lauroyl-CoA <=> 2-trans-Dodecenoyl-CoA. Lauroyl-CoA + FAD <=> 2-trans-Dodecenoyl-CoA + FADH2 (R03857, EC 1.3.3.6, 1.3.8.7, 1.3.8.8). Catalysed by acyl-CoA oxidase: 132959001, 132959002, 132959004, acox1; acyl-CoA dehydrogenase: acadm; long-chain-acyl-CoA dehydrogenase: acadl.
10) 2-trans-Dodecenoyl-CoA <=> (S)-3-Hydroxydodecanoyl-CoA. (S)-3-Hydroxydodecanoyl-CoA <=> 2-trans-Dodecenoyl-CoA + H2O (R04170, EC 4.2.1.17). Catalysed by enoyl-CoA hydratase: echs1; enoyl-CoA hydratase / 3-hydroxyacyl-CoA dehydrogenase / 3,2-trans-enoyl-CoA isomerase: ehhadh; enoyl-CoA hydratase / long-chain 3-hydroxyacyl-CoA dehydrogenase: hadhaa, hadhab.
11) (S)-3-Hydroxydodecanoyl-CoA <=> 3-Oxododecanoyl-CoA. (S)-3-Hydroxydodecanoyl-CoA + NAD+ <=> 3-Oxododecanoyl-CoA + NADH + H+ (R04741, EC 1.1.1.211, 1.1.1.35). Catalysed by 3-hydroxyacyl-CoA dehydrogenase: hadh; enoyl-CoA hydratase / 3-hydroxyacyl-CoA dehydrogenase / 3,2-trans-enoyl-CoA isomerase: ehhadh; enoyl-CoA hydratase / long-chain 3-hydroxyacyl-CoA dehydrogenase: hadhaa, hadhab.
12) 3-Oxododecanoyl-CoA <=> Decanoyl-CoA + Acetyl-CoA. Decanoyl-CoA + Acetyl-CoA <=> CoA + 3-Oxododecanoyl-CoA (R04742, EC 2.3.1.16). Catalysed by acetyl-CoA acyltransferase 2: acaa2; acetyl-CoA acyltransferase: hadhb; acetyl-CoA acyltransferase 1: acaa1.
13) Decanoyl-CoA <=> trans-Dec-2-enoyl-CoA. Decanoyl-CoA + FAD <=> trans-Dec-2-enoyl-CoA + FADH2 (R04754, EC 1.3.3.6, 1.3.8.7, 1.3.8.8). Catalysed by acyl-CoA oxidase: 132959001, 132959002, 132959004, acox1; acyl-CoA dehydrogenase: acadm; long-chain-acyl-CoA dehydrogenase: acadl.
14) trans-Dec-2-enoyl-CoA <=> (S)-Hydroxydecanoyl-CoA. (S)-Hydroxydecanoyl-CoA <=> trans-Dec-2-enoyl-CoA + H2O (R04744, EC 4.2.1.17). Catalysed by enoyl-CoA hydratase: echs1; enoyl-CoA hydratase / 3-hydroxyacyl-CoA dehydrogenase / 3,2-trans-enoyl-CoA isomerase: ehhadh; enoyl-CoA hydratase / long-chain 3-hydroxyacyl-CoA dehydrogenase: hadhaa, hadhab.
15) (S)-Hydroxydecanoyl-CoA <=> 3-Oxodecanoyl-CoA. (S)-Hydroxydecanoyl-CoA + NAD+ <=> 3-Oxodecanoyl-CoA + NADH + H+ (R04743, EC 1.1.1.211, 1.1.1.35). Catalysed by 3-hydroxyacyl-CoA dehydrogenase: hadh; enoyl-CoA hydratase / 3-hydroxyacyl-CoA dehydrogenase / 3,2-trans-enoyl-CoA isomerase: ehhadh; enoyl-CoA hydratase / long-chain 3-hydroxyacyl-CoA dehydrogenase: hadhaa, hadhab.
16) 3-Oxodecanoyl-CoA <=> Octanoyl-CoA + Acetyl-CoA. Octanoyl-CoA + Acetyl-CoA <=> CoA + 3-Oxodecanoyl-CoA (R03778, EC 2.3.1.16). Catalysed by acetyl-CoA acyltransferase 2: acaa2; acetyl-CoA acyltransferase: hadhb; acetyl-CoA acyltransferase 1: acaa1.
17) Octanoyl-CoA <=> trans-Oct-2-enoyl-CoA. Octanoyl-CoA + FAD <=> trans-Oct-2-enoyl-CoA + FADH2 (R03777, EC 1.3.3.6, 1.3.8.7, 1.3.8.8). Catalysed by acyl-CoA oxidase: 132959001, 132959002, 132959004, acox1; acyl-CoA dehydrogenase: acadm; long-chain-acyl-CoA dehydrogenase: acadl.
18) trans-Oct-2-enoyl-CoA <=> (S)-3-Hydroxyoctanoyl-CoA. (S)-3-Hydroxyoctanoyl-CoA <=> trans-Oct-2-enoyl-CoA + H2O (R04746, EC 4.2.1.17). Catalysed by enoyl-CoA hydratase: echs1; enoyl-CoA hydratase / 3-hydroxyacyl-CoA dehydrogenase / 3,2-trans-enoyl-CoA isomerase: ehhadh; enoyl-CoA hydratase / long-chain 3-hydroxyacyl-CoA dehydrogenase: hadhaa, hadhab.
19) (S)-3-Hydroxyoctanoyl-CoA <=> 3-Oxooctanoyl-CoA. (S)-3-Hydroxyoctanoyl-CoA + NAD+ <=> 3-Oxooctanoyl-CoA + NADH + H+ (R04745, EC 1.1.1.211, 1.1.1.35). Catalysed by 3-hydroxyacyl-CoA dehydrogenase: hadh; enoyl-CoA hydratase / 3-hydroxyacyl-CoA dehydrogenase / 3,2-trans-enoyl-CoA isomerase: ehhadh; enoyl-CoA hydratase / long-chain 3-hydroxyacyl-CoA dehydrogenase: hadhaa, hadhab.
20) 3-Oxooctanoyl-CoA <=> Hexanoyl-CoA + Acetyl-CoA. Hexanoyl-CoA + Acetyl-CoA <=> CoA + 3-Oxooctanoyl-CoA (R04747, EC 2.3.1.16). Catalysed by acetyl-CoA acyltransferase 2: acaa2; acetyl-CoA acyltransferase: hadhb; acetyl-CoA acyltransferase 1: acaa1.
21) Hexanoyl-CoA <=> trans-Hex-2-enoyl-CoA. Hexanoyl-CoA + FAD <=> trans-Hex-2-enoyl-CoA + FADH2 (R04751, EC 1.3.3.6, 1.3.8.1, 1.3.8.5, 1.3.8.7, 1.3.8.8). Catalysed by acyl-CoA oxidase: 132959001, 132959002, 132959004, acox1; butyryl-CoA dehydrogenase: acads (132992079); acyl-CoA dehydrogenase: acadm; long-chain-acyl-CoA dehydrogenase: acadl; short-chain 2-methylacyl-CoA dehydrogenase: acadsb (132954928).
22) trans-Hex-2-enoyl-CoA <=> (S)-Hydroxyhexanoyl-CoA. (S)-Hydroxyhexanoyl-CoA <=> trans-Hex-2-enoyl-CoA + H2O (R04749, EC 4.2.1.17). Catalysed by enoyl-CoA hydratase: echs1; enoyl-CoA hydratase / 3-hydroxyacyl-CoA dehydrogenase / 3,2-trans-enoyl-CoA isomerase: ehhadh; enoyl-CoA hydratase / long-chain 3-hydroxyacyl-CoA dehydrogenase: hadhaa, hadhab.
23) (S)-Hydroxyhexanoyl-CoA <=> 3-Oxohexanoyl-CoA. (S)-Hydroxyhexanoyl-CoA + NAD+ <=> 3-Oxohexanoyl-CoA + NADH + H+ (R04748, EC 1.1.1.211, 1.1.1.35). Catalysed by 3-hydroxyacyl-CoA dehydrogenase: hadh; enoyl-CoA hydratase / 3-hydroxyacyl-CoA dehydrogenase / 3,2-trans-enoyl-CoA isomerase: ehhadh; enoyl-CoA hydratase / long-chain 3-hydroxyacyl-CoA dehydrogenase: hadhaa, hadhab.
24) 3-Oxohexanoyl-CoA <=> Butanoyl-CoA + Acetyl-CoA. Acetyl-CoA + Butanoyl-CoA <=> CoA + 3-Oxohexanoyl-CoA (R01177, EC 2.3.1.16, 2.3.1.9). Catalysed by acetyl-CoA C-acetyltransferase: acat2 (132984910), acat1 (132988521); acetyl-CoA acyltransferase 2: acaa2; acetyl-CoA acyltransferase: hadhb; acetyl-CoA acyltransferase 1: acaa1.
25) Butanoyl-CoA <=> Crotonoyl-CoA. Butanoyl-CoA + FAD <=> FADH2 + Crotonoyl-CoA (R01175, EC 1.3.3.6, 1.3.8.1, 1.3.8.7). Catalysed by acyl-CoA oxidase: 132959001, 132959002, 132959004, acox1; butyryl-CoA dehydrogenase: acads; acyl-CoA dehydrogenase: acadm; short-chain 2-methylacyl-CoA dehydrogenase: acadsb.
26) Crotonoyl-CoA <=> (S)-3-Hydroxybutanoyl-CoA. (S)-3-Hydroxybutanoyl-CoA <=> Crotonoyl-CoA + H2O (R03026, EC 4.2.1.17). Catalysed by enoyl-CoA hydratase: echs1; enoyl-CoA hydratase / 3-hydroxyacyl-CoA dehydrogenase / 3,2-trans-enoyl-CoA isomerase: ehhadh; enoyl-CoA hydratase / long-chain 3-hydroxyacyl-CoA dehydrogenase: hadhaa, hadhab.
27) (S)-3-Hydroxybutanoyl-CoA <=> Acetoacetyl-CoA. (S)-3-Hydroxybutanoyl-CoA + NAD+ <=> Acetoacetyl-CoA + NADH + H+ (R01975, EC 1.1.1.35). Catalysed by 3-hydroxyacyl-CoA dehydrogenase: hadh; enoyl-CoA hydratase / 3-hydroxyacyl-CoA dehydrogenase / 3,2-trans-enoyl-CoA isomerase: ehhadh.
28) Acetoacetyl-CoA <=> Acetyl-CoA. 2 Acetyl-CoA <=> CoA + Acetoacetyl-CoA (R00238, EC 2.3.1.16, 2.3.1.9). Catalysed by acetyl-CoA C-acetyltransferase: acat2, acat1; acetyl-CoA acyltransferase 2: acaa2; acetyl-CoA acyltransferase: hadhb; acetyl-CoA acyltransferase 1: acaa1.

Fatty acid elongation in mitochondria (module M00085, complete in this genome)
1) Acyl-CoA + Acetyl-CoA => 3-Oxoacyl-CoA. Acyl-CoA + Acetyl-CoA <=> CoA + 3-Oxoacyl-CoA (R00391, EC 2.3.1.16). Catalysed by acetyl-CoA acyltransferase 2: acaa2; acetyl-CoA acyltransferase: hadhb.
2) 3-Oxoacyl-CoA => (3S)-3-Hydroxyacyl-CoA. (3S)-3-Hydroxyacyl-CoA + NAD+ <=> 3-Oxoacyl-CoA + NADH + H+ (R01778, EC 1.1.1.211, 1.1.1.35). Catalysed by 3-hydroxyacyl-CoA dehydrogenase: hadh; enoyl-CoA hydratase / long-chain 3-hydroxyacyl-CoA dehydrogenase: hadhaa, hadhab.
3) (3S)-3-Hydroxyacyl-CoA => trans-2,3-Dehydroacyl-CoA. (3S)-3-Hydroxyacyl-CoA <=> trans-2,3-Dehydroacyl-CoA + H2O (R02685, EC 4.2.1.17). Catalysed by enoyl-CoA hydratase: echs1; enoyl-CoA hydratase / long-chain 3-hydroxyacyl-CoA dehydrogenase: hadhaa, hadhab.
4) trans-2,3-Dehydroacyl-CoA => Acyl-CoA. Acyl-CoA + NADP+ <=> trans-2,3-Dehydroacyl-CoA + NADPH + H+ (R07162, EC 1.3.1.38). Catalysed by mitochondrial enoyl-[acyl-carrier protein] reductase / trans-2-enoyl-CoA reductase: mecr.
5) From the substrate of step 1: Butanoyl-CoA + Acetyl-CoA <=> 3-Oxohexanoyl-CoA. Reaction R01177 (acat2, acat1, acaa2, hadhb, acaa1), as in step 24 of module M00087.
6) 3-Oxohexanoyl-CoA <=> (S)-Hydroxyhexanoyl-CoA. Reaction R04748 (hadh, ehhadh, hadhaa, hadhab), as in step 23 of module M00087.
7) (S)-Hydroxyhexanoyl-CoA <=> trans-Hex-2-enoyl-CoA. Reaction R04749 (echs1, ehhadh, hadhaa, hadhab), as in step 22 of module M00087.
8) trans-Hex-2-enoyl-CoA <=> Hexanoyl-CoA. trans-Hex-2-enoyl-CoA + NADPH + H+ <=> Hexanoyl-CoA + NADP+ (R06985, EC 1.3.1.38). Catalysed by mitochondrial enoyl-[acyl-carrier protein] reductase / trans-2-enoyl-CoA reductase: mecr.
9) Hexanoyl-CoA + Acetyl-CoA <=> 3-Oxooctanoyl-CoA. Reaction R04747 (acaa2, hadhb, acaa1), as in step 20 of module M00087.
10) 3-Oxooctanoyl-CoA <=> (S)-3-Hydroxyoctanoyl-CoA. Reaction R04745 (hadh, ehhadh, hadhaa, hadhab), as in step 19 of module M00087.
11) (S)-3-Hydroxyoctanoyl-CoA <=> trans-Oct-2-enoyl-CoA. Reaction R04746 (echs1, ehhadh, hadhaa, hadhab), as in step 18 of module M00087.
12) trans-Oct-2-enoyl-CoA <=> Octanoyl-CoA. Octanoyl-CoA + NADP+ <=> trans-Oct-2-enoyl-CoA + NADPH + H+ (R03776, EC 1.3.1.38). Catalysed by mitochondrial enoyl-[acyl-carrier protein] reductase / trans-2-enoyl-CoA reductase: mecr.
13) Octanoyl-CoA + Acetyl-CoA <=> 3-Oxodecanoyl-CoA. Reaction R03778 (acaa2, hadhb, acaa1), as in step 16 of module M00087.
14) 3-Oxodecanoyl-CoA <=> (S)-Hydroxydecanoyl-CoA. Reaction R04743 (hadh, ehhadh, hadhaa, hadhab), as in step 15 of module M00087.
15) (S)-Hydroxydecanoyl-CoA <=> trans-Dec-2-enoyl-CoA. Reaction R04744 (echs1, ehhadh, hadhaa, hadhab), as in step 14 of module M00087.
16) trans-Dec-2-enoyl-CoA <=> Decanoyl-CoA. Decanoyl-CoA + NADP+ <=> trans-Dec-2-enoyl-CoA + NADPH + H+ (R04753, EC 1.3.1.38). Catalysed by mitochondrial enoyl-[acyl-carrier protein] reductase / trans-2-enoyl-CoA reductase: mecr.
17) Decanoyl-CoA + Acetyl-CoA <=> 3-Oxododecanoyl-CoA. Reaction R04742 (acaa2, hadhb, acaa1), as in step 12 of module M00087.
18) 3-Oxododecanoyl-CoA <=> (S)-3-Hydroxydodecanoyl-CoA. Reaction R04741 (hadh, ehhadh, hadhaa, hadhab), as in step 11 of module M00087.
19) (S)-3-Hydroxydodecanoyl-CoA <=> 2-trans-Dodecenoyl-CoA. Reaction R04170 (echs1, ehhadh, hadhaa, hadhab), as in step 10 of module M00087.
20) 2-trans-Dodecenoyl-CoA <=> Lauroyl-CoA. Lauroyl-CoA + NADP+ <=> 2-trans-Dodecenoyl-CoA + NADPH + H+ (R03856, EC 1.3.1.38). Catalysed by mitochondrial enoyl-[acyl-carrier protein] reductase / trans-2-enoyl-CoA reductase: mecr.
21) Lauroyl-CoA + Acetyl-CoA <=> 3-Oxotetradecanoyl-CoA. Reaction R03858 (acaa2, hadhb, acaa1), as in step 8 of module M00087.
22) 3-Oxotetradecanoyl-CoA <=> (S)-3-Hydroxytetradecanoyl-CoA. Reaction R04739 (hadh, ehhadh, hadhaa, hadhab), as in step 7 of module M00087.
23) (S)-3-Hydroxytetradecanoyl-CoA <=> trans-Tetradec-2-enoyl-CoA. Reaction R04740 (echs1, ehhadh, hadhaa, hadhab), as in step 6 of module M00087.
24) trans-Tetradec-2-enoyl-CoA <=> Tetradecanoyl-CoA. Tetradecanoyl-CoA + NADP+ <=> trans-Tetradec-2-enoyl-CoA + NADPH + H+ (R03989, EC 1.3.1.38). Catalysed by mitochondrial enoyl-[acyl-carrier protein] reductase / trans-2-enoyl-CoA reductase: mecr.
25) Tetradecanoyl-CoA + Acetyl-CoA <=> 3-Oxopalmitoyl-CoA. Reaction R03991 (acaa2, hadhb, acaa1), as in step 4 of module M00087.
26) 3-Oxopalmitoyl-CoA <=> (S)-3-Hydroxyhexadecanoyl-CoA. Reaction R04737 (hadh, ehhadh, hadhaa, hadhab), as in step 3 of module M00087.
27) (S)-3-Hydroxyhexadecanoyl-CoA <=> trans-Hexadec-2-enoyl-CoA. Reaction R04738 (echs1, ehhadh, hadhaa, hadhab), as in step 2 of module M00087.
28) trans-Hexadec-2-enoyl-CoA <=> Palmitoyl-CoA. Palmitoyl-CoA + NADP+ <=> trans-Hexadec-2-enoyl-CoA + NADPH + H+ (R01278, EC 1.3.1.38). Catalysed by mitochondrial enoyl-[acyl-carrier protein] reductase / trans-2-enoyl-CoA reductase: mecr.

Cholesterol biosynthesis, FPP => cholesterol (module M00101, complete in this genome)
1) trans,trans-Farnesyl diphosphate <=> Presqualene diphosphate. 2 trans,trans-Farnesyl diphosphate <=> Diphosphate + Presqualene diphosphate (R00702, EC 2.5.1.21). Catalysed by farnesyl-diphosphate farnesyltransferase: fdft1 (132984997).
2) Presqualene diphosphate <=> Squalene. Presqualene diphosphate + NADPH + H+ <=> Diphosphate + Squalene + NADP+ (R02872, EC 2.5.1.21). Catalysed by farnesyl-diphosphate farnesyltransferase: fdft1.
3) Squalene <=> (S)-2,3-Epoxysqualene. Squalene + Oxygen + [Reduced NADPH---hemoprotein reductase] <=> (S)-2,3-Epoxysqualene + [Oxidized NADPH---hemoprotein reductase] + H2O (R02874, EC 1.14.14.17). Catalysed by squalene monooxygenase: sqlea (132984408).
4) (S)-2,3-Epoxysqualene <=> Lanosterol (R03199, EC 5.4.99.7). Catalysed by lanosterol synthase: lss (132987098).
5) Lanosterol <=> 4,4-Dimethyl-5alpha-cholesta-8,14,24-trien-3beta-ol. Lanosterol + 3 [Reduced NADPH---hemoprotein reductase] + 3 Oxygen <=> 4,4-Dimethyl-5alpha-cholesta-8,14,24-trien-3beta-ol + Formate + 3 [Oxidized NADPH---hemoprotein reductase] + 4 H2O (R05640, EC 1.14.14.154). Catalysed by sterol 14alpha-demethylase: cyp51a1 (132990880).
6) 4,4-Dimethyl-5alpha-cholesta-8,14,24-trien-3beta-ol <=> 14-Demethyllanosterol. 14-Demethyllanosterol + NADP+ <=> 4,4-Dimethyl-5alpha-cholesta-8,14,24-trien-3beta-ol + NADPH + H+ (R05639, EC 1.3.1.70). Catalysed by Delta14-sterol reductase: tm7sf2 (132988331); Delta14-sterol reductase (lamin-B receptor): lbr (132985353).
7) 14-Demethyllanosterol <=> 4alpha-Methylzymosterol-4-carboxylate. 14-Demethyllanosterol + 6 Ferrocytochrome b5 + 3 Oxygen + 6 H+ <=> 4alpha-Methylzymosterol-4-carboxylate + 6 Ferricytochrome b5 + 4 H2O (R07509, EC 1.14.18.9). Catalysed by methylsterol monooxygenase: msmo1 (132989119).
8) 4alpha-Methylzymosterol-4-carboxylate <=> 3-Keto-4-methylzymosterol. 4alpha-Methylzymosterol-4-carboxylate + NADP+ <=> 3-Keto-4-methylzymosterol + NADPH + H+ + CO2 (R07494, EC 1.1.1.170). Catalysed by sterol-4alpha-carboxylate 3-dehydrogenase (decarboxylating): nsdhl (132981721).
9) 3-Keto-4-methylzymosterol <=> 4alpha-Methylzymosterol. 3-Keto-4-methylzymosterol + NADPH + H+ <=> 4alpha-Methylzymosterol + NADP+ (R07495, EC 1.1.1.270). Catalysed by 17beta-estradiol 17-dehydrogenase / 3beta-hydroxysteroid 3-dehydrogenase: hsd17b7 (132971953), 132978874.
10) 4alpha-Methylzymosterol <=> 4alpha-Carboxy-5alpha-cholesta-8,24-dien-3beta-ol. 4alpha-Methylzymosterol + 6 Ferrocytochrome b5 + 3 Oxygen + 6 H+ <=> 4alpha-Carboxy-5alpha-cholesta-8,24-dien-3beta-ol + 6 Ferricytochrome b5 + 4 H2O (R12403, EC 1.14.18.9). Catalysed by methylsterol monooxygenase: msmo1.
11) 4alpha-Carboxy-5alpha-cholesta-8,24-dien-3beta-ol <=> Zymosterone. 4alpha-Carboxy-5alpha-cholesta-8,24-dien-3beta-ol + NADP+ <=> Zymosterone + NADPH + H+ + CO2 (R12404, EC 1.1.1.170). Catalysed by sterol-4alpha-carboxylate 3-dehydrogenase (decarboxylating): nsdhl.
12) Zymosterone <=> Zymosterol. Zymosterone + NADPH + H+ <=> Zymosterol + NADP+ (R12405, EC 1.1.1.270). Catalysed by 17beta-estradiol 17-dehydrogenase / 3beta-hydroxysteroid 3-dehydrogenase: hsd17b7, 132978874.
13) Zymosterol <=> 5alpha-Cholest-8-en-3beta-ol. Zymosterol + NADPH + H+ <=> 5alpha-Cholest-8-en-3beta-ol + NADP+ (R07498, EC 1.3.1.72). Catalysed by Delta24-sterol reductase: dhcr24 (132958721).
14) 5alpha-Cholest-8-en-3beta-ol <=> Lathosterol. Lathosterol <=> 5alpha-Cholest-8-en-3beta-ol (R03353, EC 5.3.3.5). Catalysed by cholestenol Delta-isomerase: ebp (132989545).
15) Lathosterol <=> 7-Dehydrocholesterol. Lathosterol + 2 Ferrocytochrome b5 + Oxygen + 2 H+ <=> 7-Dehydrocholesterol + 2 Ferricytochrome b5 + 2 H2O (R07215, EC 1.14.19.20). Catalysed by Delta7-sterol 5-desaturase: 132973344, 132988810.
16) 7-Dehydrocholesterol <=> Cholesterol. Cholesterol + NAD+ <=> 7-Dehydrocholesterol + NADH + H+ (R01451, EC 1.3.1.21). Catalysed by 7-dehydrocholesterol reductase: dhcr7 (132978865). Alternatively: Cholesterol + NADP+ <=> 7-Dehydrocholesterol + NADPH + H+ (R01456, EC 1.3.1.21). Catalysed by 7-dehydrocholesterol reductase: dhcr7.

N-glycan precursor biosynthesis (module M00055, complete in this genome)
1) Dolichyl phosphate <=> N-Acetyl-D-glucosaminyldiphosphodolichol. UDP-N-acetyl-alpha-D-glucosamine + Dolichyl phosphate <=> UMP + N-Acetyl-D-glucosaminyldiphosphodolichol (R05969, EC 2.7.8.15). Catalysed by UDP-N-acetylglucosamine--dolichyl-phosphate N-acetylglucosaminephosphotransferase: dpagt1 (132988907).
2) N-Acetyl-D-glucosaminyldiphosphodolichol <=> N,N'-Chitobiosyldiphosphodolichol. UDP-N-acetyl-D-glucosamine + N-Acetyl-D-glucosaminyldiphosphodolichol <=> UDP + N,N'-Chitobiosyldiphosphodolichol (R05970, EC 2.4.1.141). Catalysed by beta-1,4-N-acetylglucosaminyltransferase: zgc:92907 (132982068), alg13 (132993662); beta-1,4-N-acetylglucosaminyltransferase: alg14 (132994262).
3) N,N'-Chitobiosyldiphosphodolichol <=> (GlcNAc)2 (Man)1 (PP-Dol)1. GDP-D-mannose + N,N'-Chitobiosyldiphosphodolichol <=> GDP + G00003 (R05972, EC 2.4.1.142). Catalysed by beta-1,4-mannosyltransferase: alg1 (132954166).
4) (GlcNAc)2 (Man)1 (PP-Dol)1 <=> (GlcNAc)2 (Man)2 (PP-Dol)1. GDP-D-mannose + G00003 <=> GDP + G00004 (R05973, EC 2.4.1.132). Catalysed by alpha-1,3/alpha-1,6-mannosyltransferase: alg2 (132983972).
5) (GlcNAc)2 (Man)2 (PP-Dol)1 <=> (GlcNAc)2 (Man)3 (PP-Dol)1. GDP-D-mannose + G00004 <=> GDP + G00005 (R06238, EC 2.4.1.257). Catalysed by alpha-1,3/alpha-1,6-mannosyltransferase: alg2.
6) (GlcNAc)2 (Man)3 (PP-Dol)1 <=> (GlcNAc)2 (Man)4 (PP-Dol)1. G00005 + GDP-D-mannose <=> G10526 + GDP (R06127, EC 2.4.1.131). Catalysed by alpha-1,2-mannosyltransferase: alg11 (132959785), 132987168.
7) (GlcNAc)2 (Man)4 (PP-Dol)1 <=> (GlcNAc)2 (Man)5 (PP-Dol)1. G10526 + GDP-D-mannose <=> G00006 + GDP (R06128, EC 2.4.1.131). Catalysed by alpha-1,2-mannosyltransferase: alg11, 132987168.
8) (GlcNAc)2 (Man)5 (PP-Dol)1 <=> (GlcNAc)2 (Man)6 (PP-Dol)1. Dolichyl phosphate D-mannose + G00006 <=> Dolichyl phosphate + G10595 (R06258, EC 2.4.1.258). Catalysed by alpha-1,3-mannosyltransferase: alg3 (132979072).
9) (GlcNAc)2 (Man)6 (PP-Dol)1 <=> (GlcNAc)2 (Man)7 (PP-Dol)1. Dolichyl phosphate D-mannose + G10595 <=> Dolichyl phosphate + G10596 (R06259, EC 2.4.1.259). Catalysed by alpha-1,2-mannosyltransferase: alg9 (132987883).
10) (GlcNAc)2 (Man)7 (PP-Dol)1 <=> (GlcNAc)2 (Man)8 (PP-Dol)1. Dolichyl phosphate D-mannose + G10596 <=> Dolichyl phosphate + G10597 (R06260, EC 2.4.1.260). Catalysed by alpha-1,6-mannosyltransferase: alg12 (132956757).
11) (GlcNAc)2 (Man)8 (PP-Dol)1 <=> (GlcNAc)2 (Man)9 (PP-Dol)1. Dolichyl phosphate D-mannose + G10597 <=> Dolichyl phosphate + G00007 (R06261, EC 2.4.1.261). Catalysed by alpha-1,2-mannosyltransferase: alg9.
12) From the substrate of step 1: Dolichyl phosphate <=> Dolichyl beta-D-glucosyl phosphate. UDP-glucose + Dolichyl phosphate <=> UDP + Dolichyl beta-D-glucosyl phosphate (R01005, EC 2.4.1.117). Catalysed by dolichyl-phosphate beta-glucosyltransferase: alg5 (132987990).
